Valine, leucine and isoleucine degradation in Yarrowia lipolytica
Subsystem of Genome-scale model of Yarrowia lipolytica W29 (yhong075-sketch/iyali26_gem), a genome-scale metabolic model of Yarrowia lipolytica. It holds 19 reactions and 16 genes.

reaction | equation | compartment | EC | gene rule | PMID
R1968: 4-methyl-2-oxopentanoate dehydrogenase | NAD + CoA + 4-methyl-2-oxopentanoate -> NADH + CO2 + 3-methylbutanoyl-CoA | mitochondria | 1.2.1.-, 1.2.4.4, 1.8.1.4, 2.3.1.- | YALI1_D11159g [YALI1D11159g] and YALI1_F07630g [YALI1F07630g] and YALI1_D26360g [YALI1D26360g] and YALI1_D30866g [YALI1D30866g] | -
R1971: 3-methylbutanoyl-CoA dehydrogenase; | FAD + 3-methylbutanoyl-CoA -> FADH2 + 3-methylcrotonyl-CoA | mitochondria | 1.3.8.4 | COBRAProtein982 [YALI0D12573g] | -
R1972: 3-methylcrotonyl-CoA carboxylase | ATP + bicarbonate + 3-methylcrotonyl-CoA + H+_p+1 -> phosphate + ADP + 3-methylglutaconyl-CoA | mitochondria | 6.4.1.4 | YALI1_B19217g [YALI1B19217g] | -
R1973: 3-methylglutaconyl-CoA dehydratase | H2O + 3-methylglutaconyl-CoA -> 3-hydroxy-3-methylglutaryl-CoA | mitochondria | 4.2.1.18 | - | -
R1969: 3-methyl-2-oxopentanoate dehydrogenase | NAD + 3-methyl-2-oxobutanoate + CoA -> NADH + CO2 + 2-methylpropanoyl-CoA | mitochondria | 1.2.1.-, 1.2.4.4, 1.8.1.4, 2.3.1.- | YALI1_D11159g [YALI1D11159g] and YALI1_F07630g [YALI1F07630g] and YALI1_D26360g [YALI1D26360g] and YALI1_D30866g [YALI1D30866g] | -
R1970: (S)3-methyl-2-oxopentanoate dehydrogenase | NAD + CoA + (S)-3-methyl-2-oxopentanoate + H+_p+1 -> NADH + CO2 + (S)-2-methylbutanoyl-CoA | mitochondria | 1.2.1.-, 1.2.4.4, 1.8.1.4, 2.3.1.- | YALI1_D11159g [YALI1D11159g] and YALI1_F07630g [YALI1F07630g] and YALI1_D26360g [YALI1D26360g] and YALI1_D30866g [YALI1D30866g] | -
R2117: 2-methylpropanoyl-CoA:(acceptor) 2,3-oxidoreductase | FAD [cytoplasm] + 2-Methylpropanoyl-CoA [cytoplasm] <-> FADH2 [mitochondria] + 2-Methylprop-2-enoyl-CoA [cytoplasm] | several | 1.3.8.7, 1.3.8.1, 1.3.8.5, 1.3.99.- | YALI1_D19252g [YALI1D19252g] | -
R2116: (S)-3-Hydroxyisobutyryl-CoA hydro-lyase | H2O + 2-Methylprop-2-enoyl-CoA -> (S)-3-Hydroxyisobutyryl-CoA | cytoplasm | 4.2.1.17 | YALI1_B14044g [YALI1B14044g] | -
R2115: (S)-3-Hydroxyisobutyryl-CoA hydrolase | H2O + (S)-3-Hydroxyisobutyryl-CoA -> H+_p+1 + CoA + (S)-3-Hydroxyisobutyrate | cytoplasm | 3.1.2.4 | - | -
R2082: 3-Methylbutanoyl-CoA:(acceptor) 2,3-oxidoreductase | FAD + 3-Methylbutanoyl-CoA + 4 H+_p+1 -> FADH2 + 3-Methylcrotonyl-CoA | cytoplasm | 1.3.8.7, 1.3.8.4, 1.3.99.3, 1.3.99.10 | COBRAProtein1003 [YALI1E15555g] | -
R2114: 3-Hydroxy-2-methylpropanoate:NAD+ oxidoreductase | NAD + (S)-3-Hydroxyisobutyrate -> H+_p+1 + NADH + (S)-Methylmalonate semialdehyde | cytoplasm | 1.1.1.31 | YALI1_F03883g [YALI1F03883g] | -
R2074: (S)-Methylmalonate semialdehyde:NAD+ oxidoreductase | H2O + NAD + (S)-Methylmalonate semialdehyde -> NADH + Methylmalonate | cytoplasm | 1.2.1.3 | YALI1_B02194g [YALI1B02194g] or YALI1_C04093g [YALI1C04093g] or COBRAProtein147 [YALI1E00588g] or YALI1_F31215g [YALI1F31215g] | -
R2076: NO NAME | CoA + Methylmalonate -> 3 H+_p+1 + H2O + (R)-Methylmalonyl-CoA | cytoplasm | - | - | -
R2075: (R)-Methylmalonyl-CoA CoA-carbonylmutase | (R)-Methylmalonyl-CoA -> Succinyl-CoA | cytoplasm | 5.4.99.2 | - | -
R2281: (S)3-methyl-2-oxopentanoate | CoA + (S)-3-methyl-2-oxopentanoate -> CO2 + m2057 | cytoplasm | 1.2.4.4, 1.8.1.4, 2.3.1.- | YALI1_D11159g [YALI1D11159g] and YALI1_F07630g [YALI1F07630g] and YALI1_D26360g [YALI1D26360g] and YALI1_D30866g [YALI1D30866g] | -
R2282: (S)-2-methylbutanoyl-CoA:acceptor 2,3-oxidoreductase | m2057 <-> m2058 | cytoplasm | 1.3.8.7, 1.3.8.1, 1.3.8.5 | YALI1_D19252g [YALI1D19252g] | -
R2283: (2S,3S)-3-Hydroxy-2-methylbutanoyl-CoA hydro-liase | H2O + m2058 -> m2059 | cytoplasm | 4.2.1.17, 4.2.1.150 | COBRAProtein1058 [YALI0B10406g] | -
R2284: (2S,3S)-3-hydroxy-2-methylbutanoyl-CoA:NAD+ oxidoreductase | NAD + m2059 -> NADH + m2060 | cytoplasm | 1.1.1.35 | - | -
R2285: Acetyl-CoA:propanoyl-CoA 2-C-acetyltransferase; 2-methylacetoacetyl-CoA thiolase | CoA + m2060 -> acetyl-CoA + Propanoyl-CoA | cytoplasm | 2.3.1.16 | COBRAProtein1059 [YALI0E18568g] | -

Genes: YALI1_D11159g, YALI1_F07630g, YALI1_D26360g, YALI1_D30866g, COBRAProtein982, YALI1_B19217g, YALI1_B02194g, YALI1_C04093g, COBRAProtein147, YALI1_F31215g, COBRAProtein1003, YALI1_F03883g, YALI1_B14044g, YALI1_D19252g, COBRAProtein1058, COBRAProtein1059